A KEGG organism pathway
Organism: Escherichia coli NA114 (UPEC) (Prokaryotes > Bacteria > Enterobacteria > Escherichia)
Derived from the reference map by orthology, which does not show that the pathway is active here.

Interactions and regulation (reference wiring, genes placed by orthology):
crr activates cyaA.
cyaA is linked to crp via 3',5'-Cyclic AMP.
crp induces expression of flhD and flhC.
crp indirectly inhibits ygaG.
ygaG is linked to R-THMF (relation type not given).
dksA indirectly inhibits the complex of flhD + flhC.
The complex of flhD + flhC induces expression of lfgM/flgM, ECNA114_0250 [fliA]/ECNA114_2013 [fliA] and ECNA114_2012 [fliZ].
ECNA114_0250 [fliA]/ECNA114_2013 [fliA] induces expression of yhjH.
yhjH is linked to ycgR and yciR via 3',5'-Cyclic diGMP.
yciR inhibits ECNA114_1532 [ydaM] and ECNA114_2216 [mlrA].
ECNA114_1532 [ydaM] activates ECNA114_2216 [mlrA].
ECNA114_2216 [mlrA] induces expression of ECNA114_0833 [csgD].
ECNA114_0833 [csgD] induces expression of csgB, csgC, yoaD and ECNA114_0361 [adrA].
ECNA114_0361 [adrA] is linked to bcsA via 3',5'-Cyclic diGMP.
yoaD is linked to bcsA via 3',5'-Cyclic diGMP.
lfgM/flgM inhibits ECNA114_0250 [fliA]/ECNA114_2013 [fliA].
ECNA114_2012 [fliZ] inhibits ECNA114_2779 [rpoS].
ECNA114_2779 [rpoS] induces expression of yedQ/ECNA114_2165 [yegE], yciR, ECNA114_1532 [ydaM], ECNA114_2216 [mlrA], ECNA114_0833 [csgD], yoaD and ECNA114_0361 [adrA].
ECNA114_2779 [rpoS] indirectly inhibits the complex of flhD + flhC.
yedQ/ECNA114_2165 [yegE] is linked to ycgR and yciR via 3',5'-Cyclic diGMP.
Guanosine 3'-diphosphate 5'-triphosphate/Guanosine 3',5'-bis(diphosphate) indirectly inhibits the complex of flhD + flhC.
Guanosine 3'-diphosphate 5'-triphosphate/Guanosine 3',5'-bis(diphosphate) activates ECNA114_2779 [rpoS].
barA activates uvrY by phosphorylation.
sdiA induces expression of uvrY.
csrA represses expression of glgC, glgA, malP/glgP, pgaA, pgaB, ycdQ and pgaD.
csrA induces expression of flhD and flhC.
arcB activates arcA by phosphorylation.
rcsC activates yojN by phosphorylation.
yojN activates rcsB by phosphorylation.
Glycine is linked to gcvA (relation type not given).
gcvA inhibits gcvR.
envZ activates ompR by phosphorylation.
3',5'-Cyclic AMP is linked to crp (relation type not given).
ECNA114_1532 [ydaM] indirectly activates ECNA114_0833 [csgD].

Genes:
crr (ECNA114_2494): PTS system, glucose-specific IIA component [K02777; EC 2.7.1.-]
cyaA (ECNA114_3942): Adenylate cyclase [K05851; EC 4.6.1.1]
crp (ECNA114_3460): Cyclic AMP regulatory protein [K10914]
flhD (ECNA114_1956): Transcriptional activator protein [K02403]
flhC (ECNA114_1955): Flagellar transcriptional activator protein [K02402]
lfgM (ECNA114_0228): anti-sigma-28 factor [K02398]
flgM (ECNA114_1129): Negative regulator of flagellin synthesis [K02398]
ECNA114_0250: Putative RNA polymerase sigma factor for flagellar operon [K02405]
ECNA114_2013: Flagellar operon related RNA polymerase sigma factor [K02405]
ECNA114_2012: putative flagellar biosynthesis protein [K02425]
dksA (ECNA114_0134): RNA polymerase-binding protein [K06204]
ECNA114_2779: RpoS, RNA polymerase sigma factor [K03087]
ECNA114_2165: hypothetical protein [K21084; EC 2.7.7.65]
yedQ (ECNA114_1905): Hypothetical protein [K21085; EC 2.7.7.65]
yhjH (ECNA114_3672): EAL domain-containing protein YhjH [K21086; EC 3.1.4.52]
ycgR (ECNA114_1332): Hypothetical protein [K21087]
ECNA114_1532: Hypothetical protein [K21088; EC 2.7.7.65]
yciR (ECNA114_1477): RNase II stability modulator [K14051; EC 3.1.4.52]
ECNA114_2216: putative transcriptional regulator protein [K21089]
ECNA114_0833: DNA-binding Transcriptional regulator CsgD [K04333]
csgB (ECNA114_1097): Minor curlin subunit [K04335]
csgC (ECNA114_1098): Autoagglutination protein [K04336]
ECNA114_0361: Protein AdrA [K18968; EC 2.7.7.65]
yoaD (ECNA114_1860): Hypothetical protein [K21090; EC 3.1.4.52]
bcsA (ECNA114_3682): Catalytic subunit of cellulose synthase [K00694; EC 2.4.1.12]
ygaG (ECNA114_2722): Autoinducer-2 production protein [K07173; EC 4.4.1.21]
ECNA114_2160: Polysaccharide export lipoprotein [K01991]
ECNA114_2100: putative antigen 43 precursor protein [K12687]
ECNA114_4551: Putative antigen 43 precursor [K12687]
sdiA (ECNA114_2007): DNA binding transcriptional activator [K07782]
barA (ECNA114_2821): BarA sensory histidine kinase [K07678; EC 2.7.13.3]
uvrY (ECNA114_2005): putative response regulator [K07689]
csrA (ECNA114_2726): Carbon storage regulator protein [K03563]
glgC (ECNA114_3540): Glucose-1-phosphate adenylyltransferase [K00975; EC 2.7.7.27]
glgA (ECNA114_3539): Glycogen synthase [K00703; EC 2.4.1.21]
malP (ECNA114_3525): Maltodextrin phosphorylase [K00688; EC 2.4.1.1]
glgP (ECNA114_3538): Glycogen phosphorylase [K00688; EC 2.4.1.1]
pgaA (ECNA114_1096): Outer membrane protein [K11935]
pgaB (ECNA114_1095): Outer membrane deacetylase [K11931; EC 3.5.1.-]
ycdQ (ECNA114_1094): N-glycosyltransferase [K11936; EC 2.4.1.-]
pgaD (ECNA114_1093): Putative PGA biosynthesis protein [K11937]
ECNA114_4101: Putative hydrogen peroxide-inducible genes activator [K04761]
arcB (ECNA114_3289): Aerobic respiration control sensor protein arcB [K07648; EC 2.7.13.3]
arcA (ECNA114_4644): Aerobic respiration control protein [K07773]
rcsC (ECNA114_2311): sensory protein [K07677; EC 2.7.13.3]
yojN (ECNA114_2309): putative sensor-like histidine kinase [K07676; EC 2.7.13.3]
rcsB (ECNA114_2310): Capsular synthesis response regulator protein [K07687]
rcsA (ECNA114_2030): Colanic acid capsular biosynthesis activation protein [K07781]
gcvA (ECNA114_2848): Glycine cleavage system transcriptional activator protein [K03566]
gcvR (ECNA114_2564): Glycine cleavage system transcriptional antiactivator protein [K03567]
envZ (ECNA114_3512): Osmolarity sensor protein [K07638; EC 2.7.13.3]
ompR (ECNA114_3513): Osmolarity response regulator OmpR [K07659]

This pathway is Biofilm formation - Escherichia coli - Escherichia coli NA114 (UPEC).
KEGG pathway ena02026
Class: Cellular Processes > Cellular community - prokaryotes
